One subsystem of PR_LR_Cellulose (itsamit/BovineGut), a genome-scale metabolic model of an organism or community that the file does not name: 9 reactions and 7 genes.
The model file names no subsystems; reactions are grouped by the subsystem or pathway that their identifiers have in BiGG, VMH, KEGG or MetaCyc, so a group may be only a fragment of its pathway.

1. L cysteinylglycine dipeptidase, EC 3.4.11.1, 3.4.11.2, 3.4.11.23
   Cys-Gly + H2O <-> Glycine + L-Cysteine  (c0lr)
   Genes: fig|6666666.1104740.peg.2028 or fig|6666666.1104740.peg.117

2. gamma-L-Glutamyl-L-cysteine:glycine ligase (ADP-forming), EC 6.3.2.3
   ATP + Glycine + gamma-Glutamylcysteine -> ADP + Phosphate + H+ + GSH  (c0lr)

3. Thiosulfate:thiol sulfurtransferase, EC 2.8.1.3
   2 GSH + H2S2O3 <-> Oxidized glutathione + H+ + Sulfite + H2S  (c0lr)
   Genes: fig|6666666.1104740.peg.319

4. glutathione:NADP+ oxidoreductase, EC 1.6.4.2, 1.8.1.7
   Oxidized glutathione + NADPH + H+ -> 2 GSH + NADP  (c0lr)
   Genes: unknown gene

5. L-Glutamate:L-cysteine gamma-ligase (ADP-forming), EC 6.3.2.2
   ATP + L-Glutamate + L-Cysteine -> gamma-Glutamylcysteine + ADP + Phosphate + H+  (c0lr)

6. L cysteinylglycine dipeptidase, EC 3.4.11.1, 3.4.11.2, 3.4.11.23
   Cys-Gly + H2O <-> Glycine + L-Cysteine  (c0pr)
   Genes: fig|6666666.670881.peg.772 or fig|6666666.670881.peg.2206

7. glutathione gamma glutamylaminopeptidase, EC 2.3.2.2, 3.4.19.13
   L-Glutamate + Cys-Gly -> GSH + H2O  (c0pr)
   Genes: unknown gene

8. Glutathione:hydrogen-peroxide oxidoreductase, EC 1.11.1.9
   H2O2 + 2 GSH -> 2 H2O + Oxidized glutathione  (c0pr)
   Genes: fig|6666666.670881.peg.2912 or fig|6666666.670881.peg.1416 or fig|6666666.670881.peg.1416 or fig|6666666.670881.peg.2912

9. glutathione:NADP+ oxidoreductase, EC 1.6.4.2, 1.8.1.7
   Oxidized glutathione + H+ + NADPH -> NADP + 2 GSH  (c0pr)
   Genes: unknown gene

Genes: fig|6666666.1104740.peg.2028, fig|6666666.1104740.peg.117, fig|6666666.1104740.peg.319, fig|6666666.670881.peg.772, fig|6666666.670881.peg.2206, fig|6666666.670881.peg.2912, fig|6666666.670881.peg.1416

Subsystem: Glutathione metabolism